A KEGG organism pathway
Organism: Methylobacterium radiodurans (Prokaryotes > Bacteria > Alphaproteobacteria > Methylobacterium) (part 8 of 8)
Genes are placed on KEGG's reference pathway by orthology. The organism may not use every step.

[Further reactions]
Glutathione <=> (5-L-Glutamyl)-L-amino acid. Glutathione + L-Amino acid <=> Cys-Gly + (5-L-Glutamyl)-L-amino acid (R01262, EC 2.3.2.2). Catalysed by gamma-glutamyltranspeptidase / glutathione hydrolase: DK427_02420, ggt, DK427_18545.
Glutathione <=> R-S-Glutathione. RX + Glutathione <=> Halide + R-S-Glutathione (R03522, EC 2.5.1.18). Catalysed by glutathione S-transferase: DK427_00335, DK427_04065, DK427_15240, DK427_18645, DK427_21415.
R-S-Glutathione <=> R-S-Cysteinylglycine. R-S-Glutathione + H2O <=> R-S-Cysteinylglycine + L-Glutamate (R03916, EC 2.3.2.2). Catalysed by gamma-glutamyltranspeptidase / glutathione hydrolase: DK427_02420, ggt, DK427_18545.
R-S-Cysteinylglycine <=> S-Substituted L-cysteine. R-S-Cysteinylglycine + H2O <=> S-Substituted L-cysteine + Glycine (R04951, EC 3.4.11.1, 3.4.11.2). Catalysed by leucyl aminopeptidase: DK427_10215, DK427_19240; aminopeptidase N: DK427_01810.
Glutathione disulfide <=> Glutathione. 2 Glutathione + NADP+ <=> Glutathione disulfide + NADPH + H+ (R00115, EC 1.8.1.7). Catalysed by glutathione reductase (NADPH): gor (DK427_10745).
Glutathione <=> 5-Oxoproline + Cys-Gly. Glutathione <=> Cys-Gly + 5-Oxoproline (R11861, EC 4.3.2.7). Catalysed by glutathione-specific gamma-glutamylcyclotransferase: DK427_20525.
Glutathione disulfide <=> Glutathione. Hydrogen peroxide + 2 Glutathione <=> Glutathione disulfide + 2 H2O (R00274, EC 1.11.1.9). Catalysed by glutathione peroxidase: DK427_07470, DK427_13205.
Glutathione disulfide <=> Glutathione. 2 Glutathione + ROOH <=> Glutathione disulfide + H2O + ROH (R12578, EC 1.11.1.27). Catalysed by glutaredoxin/glutathione-dependent peroxiredoxin: DK427_03350.
L-Fuculose 1-phosphate <=> Glycerone phosphate. L-Fuculose 1-phosphate <=> Glycerone phosphate + (S)-Lactaldehyde (R02262, EC 4.1.2.17). Catalysed by L-fuculose-phosphate aldolase: DK427_16075.
Nitroalkane <=> Nitrite. Ethylnitronate + Oxygen + Reduced FMN <=> Acetaldehyde + Nitrite + FMN + H2O (R00025, EC 1.13.12.16). Catalysed by nitronate monooxygenase: DK427_02365, DK427_10490.
(R)-Malate <=> Pyruvate. (R)-Malate + NAD+ <=> Pyruvate + CO2 + NADH + H+ (R00215, EC 1.1.1.83). Catalysed by tartrate dehydrogenase/decarboxylase / D-malate dehydrogenase: DK427_08965, DK427_22515.
(R,R)-Tartaric acid <=> Oxaloacetate. (R,R)-Tartaric acid <=> Oxaloacetate + H2O (R00339, EC 4.2.1.32). Catalysed by L(+)-tartrate dehydratase beta subunit: DK427_21080.
4-Carboxy-4-hydroxy-2-oxoadipate <=> Oxaloacetate. 4-Carboxy-4-hydroxy-2-oxoadipate <=> Oxaloacetate + Pyruvate (R00350, EC 4.1.3.17). Catalysed by 4-hydroxy-4-methyl-2-oxoglutarate aldolase: DK427_06815.
4-Hydroxy-2-oxoglutarate <=> Glyoxylate. 4-Hydroxy-2-oxoglutarate <=> Pyruvate + Glyoxylate (R00470, EC 4.1.3.42). Catalysed by 2-dehydro-3-deoxyphosphogluconate aldolase / (4S)-4-hydroxy-2-oxoglutarate aldolase: DK427_14445.
L-Asparagine <=> L-Aspartate. L-Asparagine + H2O <=> L-Aspartate + Ammonia (R00485, EC 3.5.1.1, 3.5.1.38). Catalysed by L-asparaginase: ansB (DK427_23685); glutamin-(asparagin-)ase: DK427_14455.
Nitrile <=> Ammonia. Nitrile + 2 H2O <=> Carboxylate + Ammonia (R00540, EC 3.5.5.1). Catalysed by nitrilase: DK427_09835.
ITP <=> IMP. ITP + H2O <=> IMP + Diphosphate (R00720, EC 3.6.1.66). Catalysed by XTP/dITP diphosphohydrolase: rdgB; nucleoside triphosphate diphosphatase: DK427_17540.
ITP <=> IDP. ATP + IDP <=> ADP + ITP (R00722, EC 2.7.4.6). Catalysed by nucleoside-diphosphate kinase: DK427_21830.
O-Acetyl-L-homoserine <=> L-Homocysteine. O-Acetyl-L-homoserine + Hydrogen sulfide <=> L-Homocysteine + Acetate (R01287, EC 2.5.1.49). Catalysed by O-acetylhomoserine (thiol)-lyase: DK427_14300, DK427_21025.
Acyl-[acyl-carrier protein] <=> trans-2,3-Dehydroacyl-[acyl-carrier protein]. Acyl-[acyl-carrier protein] + NADP+ <=> trans-2,3-Dehydroacyl-[acyl-carrier protein] + NADPH + H+ (R01404, EC 1.3.1.10). Catalysed by enoyl-[acyl-carrier protein] reductase I: DK427_07715, DK427_25070.
5-Methylcytosine <=> Thymine. 5-Methylcytosine + H2O <=> Thymine + Ammonia (R01411, EC 3.5.4.1). Catalysed by cytosine/creatinine deaminase: DK427_04570.
Cob(I)alamin <=> Cobamide coenzyme. ATP + Cob(I)alamin <=> Triphosphate + Cobamide coenzyme (R01492, EC 2.5.1.17). Catalysed by cob(I)alamin adenosyltransferase: DK427_11755; cob(I)alamin adenosyltransferase: cobO.
Deoxycytidine <=> dCMP. dCMP + H2O <=> Deoxycytidine + Orthophosphate (R01664, EC 3.1.3.5, 3.1.3.89). Catalysed by 5'/3'-nucleotidase: DK427_22705; 5'-nucleotidase: DK427_24595; 5'-nucleotidase / UDP-sugar diphosphatase: DK427_21785.
Pyridoxal <=> Pyridoxamine. Pyridoxamine + H2O + Oxygen <=> Pyridoxal + Ammonia + Hydrogen peroxide (R01710, EC 1.4.3.5). Catalysed by pyridoxamine 5'-phosphate oxidase: DK427_09545, pdxH.
Pyridoxal <=> Pyridoxine. Pyridoxine + Oxygen <=> Pyridoxal + Hydrogen peroxide (R01711, EC 1.4.3.5). Catalysed by pyridoxamine 5'-phosphate oxidase: DK427_09545, pdxH.
(R)-S-Lactoylglutathione <=> (R)-Lactate. (R)-S-Lactoylglutathione + H2O <=> Glutathione + (R)-Lactate (R01736, EC 3.1.2.6). Catalysed by hydroxyacylglutathione hydrolase: gloB (DK427_01920), DK427_21270.
O-Acetyl-L-homoserine <=> L-Homoserine. Acetyl-CoA + L-Homoserine <=> CoA + O-Acetyl-L-homoserine (R01776, EC 2.3.1.31). Catalysed by homoserine O-acetyltransferase/O-succinyltransferase: DK427_06030.
O-Acetyl-L-homoserine <=> L-Homocysteine. O-Acetyl-L-homoserine + Thiosulfate + Thioredoxin + H+ <=> L-Homocysteine + Sulfite + Thioredoxin disulfide + Acetate (R02026). Catalysed by cystathionine gamma-synthase: DK427_03665; O-acetylhomoserine (thiol)-lyase: DK427_14300, DK427_21025.
N-Methylhistamine <=> Methylimidazole acetaldehyde. N-Methylhistamine + H2O + Oxygen <=> Methylimidazole acetaldehyde + Ammonia + Hydrogen peroxide (R04674, EC 1.4.3.4). Catalysed by monoamine oxidase: DK427_05515.
Nicotinamide-beta-riboside <=> Nicotinamide. Nicotinamide-beta-riboside + Orthophosphate <=> Nicotinamide + alpha-D-Ribose 1-phosphate (R02294, EC 2.4.2.1). Catalysed by purine-nucleoside phosphorylase: DK427_01165.
Nicotinamide-beta-riboside <=> Nicotinamide D-ribonucleotide. Nicotinamide D-ribonucleotide + H2O <=> Nicotinamide-beta-riboside + Orthophosphate (R02323, EC 3.1.3.5). Catalysed by 5'/3'-nucleotidase: DK427_22705; 5'-nucleotidase / UDP-sugar diphosphatase: DK427_21785.
Nicotinamide D-ribonucleotide <=> NAD+. NAD+ + H2O <=> AMP + Nicotinamide D-ribonucleotide (R00103, EC 3.6.1.22, 3.6.1.9). Catalysed by NAD+ diphosphatase: DK427_20585; nucleoside triphosphate diphosphatase: DK427_17540.
Nicotinamide D-ribonucleotide <=> NAD+. ATP + Nicotinamide D-ribonucleotide <=> Diphosphate + NAD+ (R00137, EC 2.7.7.18). Catalysed by nicotinate-nucleotide adenylyltransferase: DK427_23935.
Nicotinamide D-ribonucleotide <=> Nicotinate D-ribonucleotide. Nicotinamide D-ribonucleotide + H2O <=> Nicotinate D-ribonucleotide + Ammonia (R02322, EC 3.5.1.42). Catalysed by nicotinamide-nucleotide amidase: DK427_12470.
2,4-Diketo-3-deoxy-L-fuconate <=> (S)-Lactate. 2,4-Diketo-3-deoxy-L-fuconate + H2O <=> (S)-Lactate + Pyruvate (R10691, EC 3.7.1.26). Catalysed by 2,4-didehydro-3-deoxy-L-rhamnonate hydrolase: DK427_15455.
Deoxycytidine <=> Deoxyuridine. Deoxycytidine + H2O <=> Deoxyuridine + Ammonia (R02485, EC 3.5.4.5). Catalysed by cytidine deaminase: DK427_01160.
Deoxyuridine <=> dUMP. dUMP + H2O <=> Deoxyuridine + Orthophosphate (R02102, EC 3.1.3.5, 3.1.3.89). Catalysed by 5'/3'-nucleotidase: DK427_22705; 5'-nucleotidase: DK427_24595; 5'-nucleotidase / UDP-sugar diphosphatase: DK427_21785.
Deoxyuridine <=> Uracil. Deoxyuridine + Orthophosphate <=> Uracil + 2-Deoxy-D-ribose 1-phosphate (R02484, EC 2.4.2.4, 2.4.2.1). Catalysed by thymidine phosphorylase: deoA; purine-nucleoside phosphorylase: DK427_01165.
(R)-Lactaldehyde <=> Methylglyoxal. (R)-Lactaldehyde + NAD+ <=> Methylglyoxal + NADH + H+ (R02527, EC 1.1.1.79). Catalysed by glyoxylate/hydroxypyruvate reductase: DK427_02445.
(R)-S-Lactoylglutathione <=> Methylglyoxal. (R)-S-Lactoylglutathione <=> Glutathione + Methylglyoxal (R02530, EC 4.4.1.5). Catalysed by lactoylglutathione lyase: DK427_12350, DK427_20785.
beta-D-Fructose 6-phosphate <=> alpha-D-Glucose 6-phosphate. alpha-D-Glucose 6-phosphate <=> beta-D-Fructose 6-phosphate (R02740, EC 5.3.1.9). Catalysed by transaldolase / glucose-6-phosphate isomerase: tal.
2-Deoxy-D-ribose 1-phosphate <=> 2-Deoxy-D-ribose 5-phosphate (R02749, EC 5.4.2.7). Catalysed by phosphopentomutase: DK427_25525.
2-Deoxy-D-ribose 5-phosphate <=> D-Glyceraldehyde 3-phosphate. 2-Deoxy-D-ribose 5-phosphate <=> D-Glyceraldehyde 3-phosphate + Acetaldehyde (R01066, EC 4.1.2.4). Catalysed by deoxyribose-phosphate aldolase: deoC (DK427_01170).
3-Oxoacyl-[acyl-carrier protein] <=> (3R)-3-Hydroxyacyl-[acyl-carrier protein]. (3R)-3-Hydroxyacyl-[acyl-carrier protein] + NADP+ <=> 3-Oxoacyl-[acyl-carrier protein] + NADPH + H+ (R02767, EC 1.1.1.100). Catalysed by 3-oxoacyl-[acyl-carrier protein] reductase: DK427_00310, fabG, DK427_13180, DK427_18675.
(3R)-3-Hydroxyacyl-[acyl-carrier protein] <=> trans-2,3-Dehydroacyl-[acyl-carrier protein]. (3R)-3-Hydroxyacyl-[acyl-carrier protein] <=> trans-2,3-Dehydroacyl-[acyl-carrier protein] + H2O (R10208, EC 4.2.1.59). Catalysed by 3-hydroxyacyl-[acyl-carrier protein] dehydratase / trans-2-decenoyl-[acyl-carrier protein] isomerase: DK427_07705; 3-hydroxyacyl-[acyl-carrier-protein] dehydratase: fabZ, DK427_18350.
UDP-N-acetylmuramoyl-L-alanine <=> UDP-N-acetylmuramoyl-L-alanyl-D-glutamate. ATP + UDP-N-acetylmuramoyl-L-alanine + D-Glutamate <=> ADP + Orthophosphate + UDP-N-acetylmuramoyl-L-alanyl-D-glutamate (R02783, EC 6.3.2.9). Catalysed by UDP-N-acetylmuramoylalanine--D-glutamate ligase: DK427_20745.
UDP-N-acetylmuramoyl-L-alanyl-gamma-D-glutamyl-L-lysine <=> UDPMurNAc(oyl-L-Ala-D-gamma-Glu-L-Lys-D-Ala-D-Ala). ATP + UDP-N-acetylmuramoyl-L-alanyl-gamma-D-glutamyl-L-lysine + D-Alanyl-D-alanine <=> ADP + Orthophosphate + UDPMurNAc(oyl-L-Ala-D-gamma-Glu-L-Lys-D-Ala-D-Ala) (R04573, EC 6.3.2.10). Catalysed by UDP-N-acetylmuramoyl-tripeptide--D-alanyl-D-alanine ligase: DK427_20755.
UDPMurNAc(oyl-L-Ala-D-gamma-Glu-L-Lys-D-Ala-D-Ala) <=> MurAc(oyl-L-Ala-D-gamma-Glu-L-Lys-D-Ala-D-Ala)-diphospho-undecaprenol. UDPMurNAc(oyl-L-Ala-D-gamma-Glu-L-Lys-D-Ala-D-Ala) + di-trans,poly-cis-Undecaprenyl phosphate <=> UMP + MurAc(oyl-L-Ala-D-gamma-Glu-L-Lys-D-Ala-D-Ala)-diphospho-undecaprenol (R05629, EC 2.7.8.13). Catalysed by phospho-N-acetylmuramoyl-pentapeptide-transferase: DK427_20750.
MurAc(oyl-L-Ala-D-gamma-Glu-L-Lys-D-Ala-D-Ala)-diphospho-undecaprenol <=> Undecaprenyl-diphospho-N-acetylmuramoyl-(N-acetylglucosamine)-L-alanyl-gamma-D-glutamyl-L-lysyl-D-alanyl-D-alanine. MurAc(oyl-L-Ala-D-gamma-Glu-L-Lys-D-Ala-D-Ala)-diphospho-undecaprenol + UDP-N-acetyl-alpha-D-glucosamine <=> Undecaprenyl-diphospho-N-acetylmuramoyl-(N-acetylglucosamine)-L-alanyl-gamma-D-glutamyl-L-lysyl-D-alanyl-D-alanine + UDP (R05662, EC 2.4.1.227). Catalysed by UDP-N-acetylglucosamine--N-acetylmuramyl-(pentapeptide) pyrophosphoryl-undecaprenol N-acetylglucosamine transferase: murG.
XTP <=> Xanthosine 5'-phosphate. XTP + H2O <=> Xanthosine 5'-phosphate + Diphosphate (R02720, EC 3.6.1.66). Catalysed by XTP/dITP diphosphohydrolase: rdgB.
5-Hydroxyindoleacetaldehyde <=> Serotonin. Serotonin + H2O + Oxygen <=> 5-Hydroxyindoleacetaldehyde + Ammonia + Hydrogen peroxide (R02908, EC 1.4.3.4). Catalysed by monoamine oxidase: DK427_05515.
Pantetheine <=> Pantetheine 4'-phosphate. ATP + Pantetheine <=> ADP + Pantetheine 4'-phosphate (R02971, EC 2.7.1.33). Catalysed by type I pantothenate kinase: DK427_14105.
UDP-N-acetylmuramoyl-L-alanine <=> UDP-N-acetylmuramate. ATP + UDP-N-acetylmuramate + L-Alanine <=> ADP + Orthophosphate + UDP-N-acetylmuramoyl-L-alanine (R03193, EC 6.3.2.8). Catalysed by UDP-N-acetylmuramate--alanine ligase: DK427_20725.
O-Acetyl-L-homoserine <=> L-Cystathionine. O-Acetyl-L-homoserine + L-Cysteine <=> L-Cystathionine + Acetate (R03217, EC 2.5.1.48). Catalysed by cystathionine gamma-synthase: DK427_03665.
2-Carboxy-2,5-dihydro-5-oxofuran-2-acetate <=> 2-Oxo-2,3-dihydrofuran-5-acetate. 2-Carboxy-2,5-dihydro-5-oxofuran-2-acetate <=> 2-Oxo-2,3-dihydrofuran-5-acetate + CO2 (R03470, EC 4.1.1.44). Catalysed by 4-carboxymuconolactone decarboxylase: DK427_17495, DK427_22455.
2',3'-Cyclic AMP <=> 3'-AMP. 2',3'-Cyclic AMP + H2O <=> 3'-AMP (R03537, EC 3.1.4.16). Catalysed by 2',3'-cyclic-nucleotide 2'-phosphodiesterase: DK427_24775.
3'-AMP <=> Adenosine. 3'-AMP + H2O <=> Adenosine + Orthophosphate (R01562, EC 3.1.3.6). Catalysed by 5'/3'-nucleotidase: DK427_22705.
2',3'-Cyclic UMP <=> 3'-UMP. 2',3'-Cyclic UMP + H2O <=> 3'-UMP (R03538, EC 3.1.4.16). Catalysed by 2',3'-cyclic-nucleotide 2'-phosphodiesterase: DK427_24775.
3'-UMP <=> Uridine. 3'-UMP + H2O <=> Uridine + Orthophosphate (R01877, EC 3.1.3.6). Catalysed by 5'/3'-nucleotidase: DK427_22705.
Cyanate <=> Carbamate. Cyanate + H+ + HCO3- <=> CO2 + Carbamate (R03546, EC 4.2.1.104). Catalysed by cyanate lyase: cynS (DK427_10585).
Carbamate <=> Carbamoyl phosphate. ATP + Carbamate <=> ADP + Carbamoyl phosphate (R01395, EC 6.3.5.5). Catalysed by carbamoyl-phosphate synthase large subunit: DK427_10270; carbamoyl-phosphate synthase small subunit: DK427_10465.
L-Selenocysteine <=> L-Alanine + Hydrogen selenide. L-Selenocysteine + Reduced acceptor <=> Hydrogen selenide + L-Alanine + Acceptor (R03599, EC 4.4.1.16). Catalysed by cysteine desulfurase / selenocysteine lyase: DK427_08920, DK427_22245, DK427_25020.
Aminoacetone <=> Methylglyoxal. Aminoacetone + H2O + Oxygen <=> Methylglyoxal + Ammonia + Hydrogen peroxide (R02529, EC 1.4.3.4). Catalysed by monoamine oxidase: DK427_05515.
Phylloquinone <=> Phylloquinol. Phylloquinone + NADH + H+ <=> Phylloquinol + NAD+ (R03816, EC 1.6.5.2). Catalysed by NAD(P)H dehydrogenase (quinone): DK427_10650.
Glutaminyl-tRNA <=> L-Glutamyl-tRNA(Gln). Glutaminyl-tRNA + L-Glutamate + Orthophosphate + ADP <=> L-Glutamyl-tRNA(Gln) + L-Glutamine + ATP + H2O (R03905, EC 6.3.5.7). Catalysed by aspartyl-tRNA(Asn)/glutamyl-tRNA(Gln) amidotransferase subunit A: DK427_06060, DK427_10950, gatA (DK427_21880); aspartyl-tRNA(Asn)/glutamyl-tRNA(Gln) amidotransferase subunit B: gatB (DK427_21870); aspartyl-tRNA(Asn)/glutamyl-tRNA(Gln) amidotransferase subunit C: DK427_21885.
2',3'-Cyclic CMP <=> 3'-CMP. 2',3'-Cyclic CMP + H2O <=> 3'-CMP (R03929, EC 3.1.4.16). Catalysed by 2',3'-cyclic-nucleotide 2'-phosphodiesterase: DK427_24775.
3'-CMP <=> Cytidine. 3'-CMP + H2O <=> Cytidine + Orthophosphate (R02370, EC 3.1.3.6). Catalysed by 5'/3'-nucleotidase: DK427_22705.
3-Hydroxyisovaleryl-CoA <=> 3-Methylcrotonyl-CoA. 3-Hydroxyisovaleryl-CoA <=> 3-Methylcrotonyl-CoA + H2O (R04137, EC 4.2.1.17). Catalysed by enoyl-CoA hydratase: DK427_00840; 3-hydroxyacyl-CoA dehydrogenase / enoyl-CoA hydratase / 3-hydroxybutyryl-CoA epimerase: DK427_11280.
(2S,3S)-3-Hydroxy-2-methylbutanoyl-CoA <=> 2-Methylacetoacetyl-CoA. (2S,3S)-3-Hydroxy-2-methylbutanoyl-CoA + NAD+ <=> 2-Methylacetoacetyl-CoA + NADH + H+ (R04203, EC 1.1.1.35). Catalysed by 3-hydroxyacyl-CoA dehydrogenase / enoyl-CoA hydratase / 3-hydroxybutyryl-CoA epimerase: DK427_11280.
(2S,3S)-3-Hydroxy-2-methylbutanoyl-CoA <=> 2-Methylbut-2-enoyl-CoA. (2S,3S)-3-Hydroxy-2-methylbutanoyl-CoA <=> 2-Methylbut-2-enoyl-CoA + H2O (R04204, EC 4.2.1.17). Catalysed by enoyl-CoA hydratase: DK427_00840; 3-hydroxyacyl-CoA dehydrogenase / enoyl-CoA hydratase / 3-hydroxybutyryl-CoA epimerase: DK427_11280.
2-Methylbut-2-enoyl-CoA <=> (S)-2-Methylbutanoyl-CoA. (S)-2-Methylbutanoyl-CoA + Acceptor <=> 2-Methylbut-2-enoyl-CoA + Reduced acceptor (R03172, EC 1.3.8.7). Catalysed by acyl-CoA dehydrogenase: DK427_02645, DK427_18935.
3-(3-Hydroxyphenyl)propanoic acid <=> 3-(2,3-Dihydroxyphenyl)propanoate. 3-(3-Hydroxyphenyl)propanoic acid + Oxygen + NADH + H+ <=> 3-(2,3-Dihydroxyphenyl)propanoate + H2O + NAD+ (R06786, EC 1.14.13.127). Catalysed by 3-(3-hydroxy-phenyl)propionate hydroxylase: DK427_09040.
Phenylpropanoate <=> cis-3-(Carboxy-ethyl)-3,5-cyclo-hexadiene-1,2-diol. Phenylpropanoate + Oxygen + NADH + H+ <=> cis-3-(Carboxy-ethyl)-3,5-cyclo-hexadiene-1,2-diol + NAD+ (R06782, EC 1.14.12.19). Catalysed by 3-phenylpropionate/trans-cinnamate dioxygenase ferredoxin reductase component: DK427_03435.
5-Hydroxykynurenamine <=> 4,6-Dihydroxyquinoline. 5-Hydroxykynurenamine + H2O + Oxygen <=> 4,6-Dihydroxyquinoline + Ammonia + Hydrogen peroxide + H2O (R04908, EC 1.4.3.4). Catalysed by monoamine oxidase: DK427_05515.
L-Selenocysteine <=> L-Selenocystathionine. O-Phosphorylhomoserine + L-Selenocysteine <=> L-Selenocystathionine + Orthophosphate (R04944, EC 2.5.1.48). Catalysed by cystathionine gamma-synthase: DK427_03665.
L-Selenocystathionine <=> Selenohomocysteine. L-Selenocystathionine + H2O <=> Selenohomocysteine + Ammonia + Pyruvate (R04941, EC 4.4.1.13). Catalysed by cysteine-S-conjugate beta-lyase: metC.
Selenohomocysteine <=> L-Selenomethionine. Selenohomocysteine + 5-Methyltetrahydropteroyltri-L-glutamate <=> L-Selenomethionine + Tetrahydropteroyltri-L-glutamate (R09365, EC 2.1.1.13). Catalysed by 5-methyltetrahydrofolate--homocysteine methyltransferase: DK427_23335.
L-Selenomethionine <=> Selenomethionyl-tRNA(Met). ATP + L-Selenomethionine + tRNA(Met) <=> AMP + Diphosphate + Selenomethionyl-tRNA(Met) (R04773, EC 6.1.1.10). Catalysed by methionyl-tRNA synthetase: DK427_17635.
L-Selenocysteine <=> L-Selenocystathionine. O-Succinyl-L-homoserine + L-Selenocysteine <=> L-Selenocystathionine + Succinate (R04946, EC 2.5.1.48). Catalysed by cystathionine gamma-synthase: DK427_03665.
2',3'-Cyclic GMP <=> Guanosine 3'-phosphate. 2',3'-Cyclic GMP + H2O <=> Guanosine 3'-phosphate (R05135, EC 3.1.4.16). Catalysed by 2',3'-cyclic-nucleotide 2'-phosphodiesterase: DK427_24775.
Guanosine 3'-phosphate <=> Guanosine. Guanosine 3'-phosphate + H2O <=> Guanosine + Orthophosphate (R02148, EC 3.1.3.6). Catalysed by 5'/3'-nucleotidase: DK427_22705.
Ethanol <=> Acetaldehyde. Ethanol + 2 Ferricytochrome c <=> 2 Ferrocytochrome c + Acetaldehyde + 2 H+ (R05198, EC 1.1.2.8). Catalysed by alcohol dehydrogenase (cytochrome c): DK427_05470.
Chloroacetaldehyde <=> 2-Chloroethanol. 2-Chloroethanol + 2 Ferricytochrome c <=> Chloroacetaldehyde + 2 Ferrocytochrome c + 2 H+ (R05285, EC 1.1.2.8). Catalysed by alcohol dehydrogenase (cytochrome c): DK427_05470.
Chloroacetaldehyde <=> 2-Chloroethanol. 2-Chloroethanol + 2 Ferricytochrome cL <=> Chloroacetaldehyde + 2 Ferrocytochrome cL + 2 H+ (R09128, EC 1.1.2.7). Catalysed by methanol dehydrogenase (cytochrome c) subunit 1: DK427_25670; methanol dehydrogenase (cytochrome c) subunit 2: DK427_25655.
Chloroacetic acid <=> Glycolate. Chloroacetic acid + H2O <=> Glycolate + Hydrochloric acid (R05287, EC 3.8.1.2, 3.8.1.3). Catalysed by 2-haloacid dehalogenase: DK427_06710; haloacetate dehalogenase: DK427_12855, DK427_13800.
cis-2-Chloro-4-carboxymethylenebut-2-en-1,4-olide <=> 2-Chloromaleylacetate. cis-2-Chloro-4-carboxymethylenebut-2-en-1,4-olide + H2O <=> 2-Chloromaleylacetate (R05511, EC 3.1.1.45). Catalysed by carboxymethylenebutenolidase: DK427_24710.
1-Carboxybiuret <=> Urea-1,3-dicarboxylate. 1-Carboxybiuret + H2O <=> Urea-1,3-dicarboxylate + Ammonia (R12333, EC 3.5.1.131). Catalysed by 1-carboxybiuret hydrolase: DK427_22005.
D-Galactarate <=> 5-Dehydro-4-deoxy-D-glucarate. D-Galactarate <=> 5-Dehydro-4-deoxy-D-glucarate + H2O (R05608, EC 4.2.1.42). Catalysed by galactarate dehydratase: garD (DK427_22280).
Cobalt-precorrin 3 <=> Cobalt-precorrin 4. Cobalt-precorrin 3 + S-Adenosyl-L-methionine <=> Cobalt-precorrin 4 + S-Adenosyl-L-homocysteine (R05809, EC 2.1.1.131). Catalysed by precorrin-3B C17-methyltransferase / cobalt-factor III methyltransferase: cobJ.
L-Allothreonine <=> Glycine. L-Allothreonine <=> Glycine + Acetaldehyde (R06171, EC 4.1.2.48). Catalysed by threonine aldolase: DK427_08755, DK427_09225.
(R,R)-Tartaric acid <=> 2-Hydroxy-3-oxosuccinate. (R,R)-Tartaric acid + NAD+ <=> 2-Hydroxy-3-oxosuccinate + NADH + H+ (R06180, EC 1.1.1.93). Catalysed by tartrate dehydrogenase/decarboxylase / D-malate dehydrogenase: DK427_08965, DK427_22515.
4-Fluoromuconolactone <=> 2-Maleylacetate. 4-Fluoromuconolactone + H2O <=> 2-Maleylacetate + Hydrofluoric acid (R08121, EC 3.1.1.45). Catalysed by carboxymethylenebutenolidase: DK427_24710.
Chlorophyll b <=> Chlorophyllide b. Chlorophyllide b + Phytyl diphosphate <=> Chlorophyll b + Diphosphate (R09067, EC 2.5.1.62). Catalysed by chlorophyll/bacteriochlorophyll a synthase: DK427_18045.
Ethanol <=> Acetaldehyde. Ethanol + 2 Ferricytochrome cL <=> Acetaldehyde + 2 Ferrocytochrome cL + 2 H+ (R09127, EC 1.1.2.7). Catalysed by methanol dehydrogenase (cytochrome c) subunit 1: DK427_25670; methanol dehydrogenase (cytochrome c) subunit 2: DK427_25655.
2-Furoate <=> 2-Furoyl-CoA. ATP + 2-Furoate + CoA <=> AMP + Diphosphate + 2-Furoyl-CoA (R02986, EC 6.2.1.31). Catalysed by 2-furoate---CoA ligase: DK427_10975.
2-Furoyl-CoA <=> S-(5-Hydroxy-2-furoyl)-CoA. 2-Furoyl-CoA + Acceptor + H2O <=> S-(5-Hydroxy-2-furoyl)-CoA + Reduced acceptor (R02987, EC 1.3.99.8). Catalysed by 2-furoyl-CoA dehydrogenase large subunit: DK427_10990; 2-furoyl-CoA dehydrogenase FAD binding subunit: DK427_10985; 2-furoyl-CoA dehydrogenase 2Fe-2S iron sulfur subunit: DK427_10980.
2-Oxoglutaryl-CoA <=> 2-Oxoglutarate. 2-Oxoglutaryl-CoA + H2O <=> 2-Oxoglutarate + CoA (R10210). Catalysed by 2-oxoglutaroyl-CoA hydrolase: DK427_10970.
(S)-2-Aminobutanoate <=> 2-Oxobutanoate. (S)-2-Aminobutanoate + 2-Oxoglutarate <=> 2-Oxobutanoate + L-Glutamate (R10991, EC 2.6.1.42). Catalysed by branched-chain amino acid aminotransferase: DK427_03285, DK427_17530.
(S)-2-Aminobutanoate <=> gamma-L-Glutamyl-L-2-aminobutyrate. ATP + L-Glutamate + (S)-2-Aminobutanoate <=> ADP + Orthophosphate + gamma-L-Glutamyl-L-2-aminobutyrate (R10993, EC 6.3.2.2). Catalysed by glutamate---cysteine ligase: DK427_07215.
gamma-L-Glutamyl-L-2-aminobutyrate <=> Ophthalmate. ATP + gamma-L-Glutamyl-L-2-aminobutyrate + Glycine <=> ADP + Orthophosphate + Ophthalmate (R10994, EC 6.3.2.3). Catalysed by glutathione synthase: DK427_01260.
Oxamate <=> Oxalate. Oxamate + H2O <=> Oxalate + Ammonia (R11617, EC 3.5.1.126). Catalysed by oxamate amidohydrolase: DK427_01285, DK427_04560, DK427_04565.
Triacylated phosphatidyl-myo-inositol tetramannoside <=> Triacylated phosphatidyl-myo-inositol pentamannoside. beta-D-Mannosylphosphodecaprenol + Triacylated phosphatidyl-myo-inositol tetramannoside <=> Decaprenol phosphate + Triacylated phosphatidyl-myo-inositol pentamannoside (R11997, EC 2.4.1.-). Catalysed by alpha-1,2-mannosyltransferase: DK427_02990, DK427_03965.
H. pylori KDO2-lipid IVA <=> Stearoyl-KDO2-lipid IVA. Octadecanoyl-[acyl-carrier protein] + H. pylori KDO2-lipid IVA <=> Stearoyl-KDO2-lipid IVA + Acyl-carrier protein (R12193, EC 2.3.1.-). Catalysed by Kdo2-lipid IVA lauroyltransferase/acyltransferase: DK427_18690.
Acyl-[acyl-carrier protein] <=> Acyl phosphate. Acyl-[acyl-carrier protein] + Orthophosphate <=> Acyl phosphate + Acyl-carrier protein (R12240, EC 2.3.1.274). Catalysed by phosphate acyltransferase: DK427_24050.
D-Cysteate <=> Pyruvate. D-Cysteate + H2O <=> Pyruvate + HSO3- + Ammonia (R13759). Catalysed by L-cysteate sulfo-lyase: DK427_02200.
Acyl-[acyl-carrier protein] + Malonyl-[acyl-carrier protein] <=> 3-Oxoacyl-[acyl-carrier protein] + CO2 + Acyl-carrier protein (R02768, EC 2.3.1.179, 2.3.1.41). Catalysed by 3-oxoacyl-[acyl-carrier-protein] synthase I: DK427_07710; 3-oxoacyl-[acyl-carrier-protein] synthase II: fabF, DK427_18345, DK427_18670.

[Other genes on the map]
ccoN (DK427_20335): cytochrome-c oxidase, cbb3-type subunit I [K00404; EC 7.1.1.9]
ccoO (DK427_20330): cytochrome-c oxidase, cbb3-type subunit II [K00405]
ccoP (DK427_20320): cytochrome-c oxidase, cbb3-type subunit III [K00406]
DK427_20325: CcoQ/FixQ family Cbb3-type cytochrome c oxidase assembly chaperone [K00407]
DK427_14055: cytochrome b [K00410, K00412]
petA (DK427_14050): ubiquinol-cytochrome c reductase iron-sulfur subunit [K00411; EC 7.1.1.8]
DK427_14060: cytochrome c1 [K00413]
DK427_01875: F0F1 ATP synthase subunit A [K02108]
DK427_01860: ATP F0F1 synthase subunit B [K02109]
DK427_01865: F0F1 ATP synthase subunit B' [K02109]
DK427_01870: F0F1 ATP synthase subunit C [K02110]
DK427_21735: F0F1 ATP synthase subunit alpha [K02111; EC 7.1.2.2, 7.2.2.1]
atpD (DK427_21725): F0F1 ATP synthase subunit beta [K02112; EC 7.1.2.2, 7.2.2.1]
DK427_21740: F0F1 ATP synthase subunit delta [K02113]
DK427_21720: F0F1 ATP synthase subunit epsilon [K02114]
DK427_21730: F0F1 ATP synthase subunit gamma [K02115]
DK427_25250: cytochrome c oxidase assembly protein [K02258]
DK427_02700: cytochrome c oxidase subunit I [K02274; EC 7.1.1.9]
ctaD (DK427_25235): cytochrome c oxidase subunit I [K02274; EC 7.1.1.9]
coxB (DK427_02705): cytochrome c oxidase subunit II [K02275; EC 7.1.1.9]
coxB (DK427_25230): cytochrome c oxidase subunit II [K02275; EC 7.1.1.9]
DK427_02695: cytochrome oxidase subunit III [K02276; EC 7.1.1.9]
DK427_25255: cytochrome c oxidase subunit 3 [K02276; EC 7.1.1.9]
DK427_02690: oxidase [K02277; EC 7.1.1.9]
cyoC (DK427_18175): cytochrome o ubiquinol oxidase subunit III [K02299]
cyoC (DK427_19790): cytochrome o ubiquinol oxidase subunit III [K02299]
cyoD (DK427_18170): cytochrome o ubiquinol oxidase subunit IV [K02300]
cyoD (DK427_19795): cytochrome o ubiquinol oxidase subunit IV [K02300]
DK427_20765: penicillin-binding protein [K03587; EC 3.4.16.4]
DK427_21770: monofunctional biosynthetic peptidoglycan transglycosylase [K03814; EC 2.4.99.28]
DK427_07170: FAD-dependent oxidoreductase [K03885; EC 1.6.5.9]
DK427_16680: FAD-dependent oxidoreductase [K03885; EC 1.6.5.9]
DK427_01715: penicillin-binding protein [K05366; EC 2.4.99.28, 3.4.16.4]
DK427_02860: penicillin-binding protein [K05366; EC 2.4.99.28, 3.4.16.4]
DK427_13795: penicillin-binding protein [K05366; EC 2.4.99.28, 3.4.16.4]
DK427_16310: penicillin-binding protein [K05366; EC 2.4.99.28, 3.4.16.4]
DK427_21280: glycosyl transferase [K05366; EC 2.4.99.28, 3.4.16.4]
pbpC (DK427_05935): penicillin-binding protein 1C [K05367; EC 2.4.99.28]
DK427_17620: D-alanyl-D-alanine carboxypeptidase [K07258; EC 3.4.16.4]
DK427_00975: cytochrome c family protein [K08738]
DK427_05480: cytochrome C [K08738]
DK427_14835: cytochrome C [K08738]
DK427_21165: cytochrome c family protein [K08738]
DK427_24420: hypothetical protein [K08738]
DK427_17340: phytoene desaturase [K10210; EC 1.14.99.44]
DK427_22185: ornithine monooxygenase [K10531; EC 1.14.13.195, 1.14.13.196]
moxJ (DK427_25665): methanol oxidation system protein MoxJ [K16254]
moxG (DK427_25660): cytochrome c(L), periplasmic [K16255]
DK427_25640: nonribosomal peptide synthetase MxaA [K16256]
DK427_25635: VWA domain-containing protein [K16257]
DK427_25630: MxaK protein [K16258]
DK427_25625: VWA domain-containing protein [K16259]
DK427_25620: MxaD protein [K16260]

Name of this pathway: Metabolic pathways - Methylobacterium radiodurans
KEGG pathway meti01100

[Modules complete in this genome]
Valine/isoleucine biosynthesis, pyruvate => valine / 2-oxobutanoate => isoleucine (M00019)
Serine biosynthesis, glycerate-3P => serine (M00020)
Cysteine biosynthesis, serine => cysteine (M00021)
Tryptophan biosynthesis, chorismate => tryptophan (M00023)
Tetrahydrofolate biosynthesis, GTP => THF (M00126)
Fumarate reductase, prokaryotes (M00150)
Histidine biosynthesis, PRPP => histidine (M00026)
Ornithine biosynthesis, glutamate => ornithine (M00028)
Formaldehyde assimilation, serine pathway (M00346)
De novo purine biosynthesis, PRPP + glutamine => IMP (M00048)
Adenine ribonucleotide biosynthesis, IMP => ADP,ATP (M00049)
Guanine ribonucleotide biosynthesis, IMP => GDP,GTP (M00050)
Pyrimidine ribonucleotide biosynthesis, UMP => UDP/UTP,CDP/CTP (M00052)
Cytochrome c oxidase, cbb3-type (M00156)
Polyamine biosynthesis, arginine => ornithine => putrescine (M00134)
beta-Oxidation, acyl-CoA synthesis (M00086)
C1-unit interconversion, prokaryotes (M00140)
NADH:quinone oxidoreductase, prokaryotes (M00144)
Succinate dehydrogenase, prokaryotes (M00149)
Citrate cycle, first carbon oxidation, oxaloacetate => 2-oxoglutarate (M00010)
Citrate cycle, second carbon oxidation, 2-oxoglutarate => oxaloacetate (M00011)
Glycolysis, core module involving three-carbon compounds (M00002)
Gluconeogenesis, oxaloacetate => fructose-6P (M00003)
Pentose phosphate pathway (Pentose phosphate cycle) (M00004)
PRPP biosynthesis, ribose-5P => PRPP (M00005)
Pentose phosphate pathway, oxidative phase, glucose-6P => ribulose-5P (M00006)
NAD biosynthesis, aspartate => quinolinate => NAD (M00115)
Glutathione biosynthesis, glutamate => glutathione (M00118)
Pantothenate biosynthesis, valine/L-aspartate => pantothenate (M00119)
Pentose phosphate pathway, non-oxidative phase, fructose-6P => ribose-5P (M00007)
Entner-Doudoroff pathway, glucose-6P => glyceraldehyde-3P + pyruvate (M00008)
Citrate cycle (TCA cycle, Krebs cycle) (M00009)
Proline biosynthesis, glutamate => proline (M00015)
Lysine biosynthesis, succinyl-DAP pathway, aspartate => lysine (M00016)
Methionine biosynthesis, aspartate => homoserine => methionine (M00017)
Threonine biosynthesis, aspartate => homoserine => threonine (M00018)
Coenzyme A biosynthesis, pantothenate => CoA (M00120)
Biotin biosynthesis, pimeloyl-ACP/CoA => biotin (M00123)
Lycopene biosynthesis, geranylgeranyl-PP => lycopene (M00097)
Propanoyl-CoA metabolism, propanoyl-CoA => succinyl-CoA (M00741)
Assimilatory sulfate reduction, sulfate => H2S (M00176)
Cytochrome bc1 complex respiratory unit (M00151)
Cytochrome c oxidase, prokaryotes (M00155)
UDP-Glc biosynthesis, Glc => UDP-Glc (M00549)
Glycine cleavage system (M00621)
Cytochrome o ubiquinol oxidase (M00417)
Assimilatory nitrate reduction, nitrate => ammonia (M00531)
Isoleucine biosynthesis, threonine => 2-oxobutanoate => isoleucine (M00570)
F-type ATPase, prokaryotes and chloroplasts (M00157)
Leucine biosynthesis, 2-oxoisovalerate => 2-oxoisocaproate (M00432)
Fatty acid biosynthesis, initiation (M00082)
Fatty acid biosynthesis, elongation (M00083)
CAM (Crassulacean acid metabolism), dark (M00168)
Pyruvate oxidation, pyruvate => acetyl-CoA (M00307)
beta-Oxidation (M00087)
Phosphatidylcholine (PC) biosynthesis, PE => PC (M00091)
Phosphatidylethanolamine (PE) biosynthesis, PA => PS => PE (M00093)
CAM (Crassulacean acid metabolism), light (M00169)
Arginine biosynthesis, ornithine => arginine (M00844)
dTDP-L-Rha biosynthesis, Glc-1P => dTDP-L-Rha (M00793)
Glycogen biosynthesis, glucose-1P => glycogen/starch (M00854)
Lipoic acid biosynthesis, plants and bacteria, octanoyl-ACP => dihydrolipoyl-E2/H (M00881)
Molybdenum cofactor biosynthesis, GTP => molybdenum cofactor (M00880)
Proline degradation, proline => glutamate (M00970)
Guanine ribonucleotide degradation, GMP => Urate (M00959)
UDP-GlcNAc biosynthesis, prokaryotes, Fru-6P => UDP-GlcNAc (M00909)
Adenine ribonucleotide degradation, AMP => Urate (M00958)
UDP-MurNAc biosynthesis, Fru-6P => UDP-MurNAc (M00995)
PreQ1 biosynthesis, GTP => 7-Aminomethyl-7-deazaguanine (M00988)
Spirilloxanthin biosynthesis, bacteria, lycopene => spirilloxanthin (M01039)
UDP-GlcA/GalA biosynthesis, UDP-Glc => UDP-GlcA => UDP-GalA (M00999)
UDP-Galf biosynthesis, UDP-Glc => UDP-Galf (M01004)
Sulfide oxidation, sulfide => sulfur (M00985)
